Organism: Saccharomyces cerevisiae S288C
Source: YMDB

Proteins:
Probable 1-acyl-sn-glycerol-3-phosphate acyltransferase (SLC1, YDL052C, P33333); Glycerol-3-phosphate O-acyltransferase 1 (GPT1, YBL011W, P32784); Glycerol-3-phosphate O-acyltransferase 2 (GPT2, YKR067W, P36148); Lysophospholipid acyltransferase (ALE1, YOR175C, Q08548); CDP-diacylglycerol--glycerol-3-phosphate 3-phosphatidyltransferase (PGS1, YCL004W, P25578); Phosphatidate cytidylyltransferase (CDS1, YBR029C, P38221); Cardiolipin synthase (CRD1, YDL142C, Q07560); Lipase 5 (TGL5, YOR081C, Q12043); Lipase 4 (TGL4, YKR089C, P36165); Phosphatidylglycerophosphatase GEP4, mitochondrial (GEP4, YHR100C, P38812); Taz1p (N1NWI7); Cld1p (N1P9W4); Mitochondrial distribution and morphology protein 35 (MDM35, YKL053C-A, O60200); Mitochondrial distribution and morphology protein 10 (MDM10, YAL010C, P18409); Maintenance of mitochondrial morphology protein 1 (MMM1, YLL006W, P41800); Mitochondrial distribution and morphology protein 34 (MDM34, YGL219C, P53083); Phosphatidate cytidylyltransferase, mitochondrial (TAM41, YGR046W, P53230); Protein UPS1, mitochondrial (UPS1, YLR193C, Q05776); Lysophosphatidic acid:oleoyl-CoA acyltransferase 1 (LOA1, YPR139C, Q06508); Mitochondrial distribution and morphology protein 12 (MDM12, YOL009C, Q92328)

Metabolites:
Coenzyme A; Glycerol 3-phosphate; Pyrophosphate; LPA(16:0/0:0); Cytidine triphosphate; Palmityl-CoA; Dihydroxyacetone phosphate; Cytidine monophosphate; NADPH; NADP; hexadec-2-enoyl-CoA; palmitoyl-CoA; hydron; water; phosphate; PA(16:0/16:1(9Z)); CL(15:0/15:0/15:1(11Z)/23:1(9Z)); 1-MLCL(0:0/16:0/16:0/16:0); 2-MLCL(16:0/16:0/16:0/0:0); CDP-DG(15:0/15:0); CDP-DG(15:1(11Z)/23:1(9Z)); PA(15:0/15:0); PGP(15:0/15:0); PG(15:0/15:0); Glycerone phosphate

Reactions of these enzymes among the pathway's metabolites:
1. PA(15:0/15:0) + Hydrogen Ion + Cytidine triphosphate => Pyrophosphate + CDP-DG(15:0/15:0); enzyme: Phosphatidate cytidylyltransferase (CDS1), Phosphatidate cytidylyltransferase, mitochondrial (TAM41)
2. CDP-DG(15:0/15:0) + Glycerol 3-phosphate => PGP(15:0/15:0) + Hydrogen Ion + Cytidine monophosphate; enzyme: CDP-diacylglycerol--glycerol-3-phosphate 3-phosphatidyltransferase (PGS1)
3. PGP(15:0/15:0) + Water => Phosphate + PG(15:0/15:0); enzyme: Phosphatidylglycerophosphatase GEP4, mitochondrial (GEP4)
4. PG(15:0/15:0) + CDP-DG(15:1(11Z)/23:1(9Z)) => Cytidine monophosphate + Hydrogen Ion + CL(15:0/15:0/15:1(11Z)/23:1(9Z)); enzyme: Cardiolipin synthase (CRD1)
5. CL(15:0/15:0/15:1(11Z)/23:1(9Z)) => 1-MLCL(0:0/16:0/16:0/16:0); enzyme: Cld1p (N1P9W4)
6. 2-MLCL(16:0/16:0/16:0/0:0) => CL(15:0/15:0/15:1(11Z)/23:1(9Z)); enzyme: Taz1p (N1NWI7)

Pathway: Cardiolipin Biosynthesis CL(15:0/15:0/15:1(11Z)/23:1(9Z)) (PW011387)